mCADRE_iMiceBrain (BaloniLab/iMiceBrain): Transport, extracellular (part 6 of 8)
Organism: Mus musculus
1207 reactions and 184 genes.

765. Transport of HisMetGln, Extracellular (HISMETGLNt)
   H+ [extracellular] + Histidyl-Methionyl-Glutamine [extracellular] <-> H+ [cytoplasm] + Histidyl-Methionyl-Glutamine [cytoplasm]
   Genes: Slc15a1 or Slc15a2

766. Transport of HisPheArg, Extracellular (HISPHEARGt)
   H+ [extracellular] + Histidyl-Phenylalanyl-Arginine [extracellular] <-> H+ [cytoplasm] + Histidyl-Phenylalanyl-Arginine [cytoplasm]
   Genes: Slc15a1 or Slc15a2

767. Transport of HisProLys, Extracellular (HISPROLYSt)
   H+ [extracellular] + Histidyl-Prolyl-Lysine [extracellular] <-> H+ [cytoplasm] + Histidyl-Prolyl-Lysine [cytoplasm]
   Genes: Slc15a1 or Slc15a2

768. Transport of HisTrpHis, Extracellular (HISTRPHISt)
   H+ [extracellular] + Histidyl-Tryptophanyl-Histidine [extracellular] <-> H+ [cytoplasm] + Histidyl-Tryptophanyl-Histidine [cytoplasm]
   Genes: Slc15a1 or Slc15a2

769. Transport of IleArgIle, Extracellular (ILEARGILEt)
   H+ [extracellular] + Isoleucyl-Arginyl-Isoleucine [extracellular] <-> H+ [cytoplasm] + Isoleucyl-Arginyl-Isoleucine [cytoplasm]
   Genes: Slc15a1 or Slc15a2

770. Transport of IleAsnHis, Extracellular (ILEASNHISt)
   H+ [extracellular] + Isoleucyl-Asparaginyl-Histidine [extracellular] <-> H+ [cytoplasm] + Isoleucyl-Asparaginyl-Histidine [cytoplasm]
   Genes: Slc15a1 or Slc15a2

771. Transport of IleAsp, Extracellular (ILEASPt)
   H+ [extracellular] + Isolecyl-Aspartate [extracellular] <-> H+ [cytoplasm] + Isolecyl-Aspartate [cytoplasm]
   Genes: Slc15a1 or Slc15a2

772. Transport of IleGlnGlu, Extracellular (ILEGLNGLUt)
   H+ [extracellular] + Isolecyl-Glutaminyl-Glutamate [extracellular] <-> H+ [cytoplasm] + Isolecyl-Glutaminyl-Glutamate [cytoplasm]
   Genes: Slc15a1 or Slc15a2

773. Transport of IleGlyArg, Extracellular (ILEGLYARGt)
   H+ [extracellular] + Isolecyl-Glycyl-Arginine [extracellular] <-> H+ [cytoplasm] + Isolecyl-Glycyl-Arginine [cytoplasm]
   Genes: Slc15a1 or Slc15a2

774. Transport of IleProLys, Extracellular (ILEPROLYSt)
   H+ [extracellular] + Isolecyl-Prolyl-Lysine [extracellular] <-> H+ [cytoplasm] + Isolecyl-Prolyl-Lysine [cytoplasm]
   Genes: Slc15a1 or Slc15a2

775. Transport of IleSerArg, Extracellular (ILESERARGt)
   H+ [extracellular] + Isolecyl-Seryl-Arginine [extracellular] <-> H+ [cytoplasm] + Isolecyl-Seryl-Arginine [cytoplasm]
   Genes: Slc15a1 or Slc15a2

776. Transport of IleTrptyr, Extracellular (ILETRPTYRt)
   H+ [extracellular] + Isolecyl-Tryptophanyl-Tyrosine [extracellular] <-> H+ [cytoplasm] + Isolecyl-Tryptophanyl-Tyrosine [cytoplasm]
   Genes: Slc15a1 or Slc15a2

777. Transport of LeuAlaArg, Extracellular (LEUALAARGt)
   H+ [extracellular] + Leucyl-Alanyl-Arginine [extracellular] <-> H+ [cytoplasm] + Leucyl-Alanyl-Arginine [cytoplasm]
   Genes: Slc15a1 or Slc15a2

778. Transport of LeuAsnAsp, Extracellular (LEUASNASPt)
   H+ [extracellular] + Leucyl-Asparaginyl-Aspartate [extracellular] <-> H+ [cytoplasm] + Leucyl-Asparaginyl-Aspartate [cytoplasm]
   Genes: Slc15a1 or Slc15a2

779. Transport of LeuAspLys, Extracellular (LEUASPLYSt)
   H+ [extracellular] + Leucyl-Aspartyl-Lysine [extracellular] <-> H+ [cytoplasm] + Leucyl-Aspartyl-Lysine [cytoplasm]
   Genes: Slc15a1 or Slc15a2

780. Transport of LeuLeuTrp, Extracellular (LEULEUTRPt)
   H+ [extracellular] + Leucyl-Leucyl-Tryptophan [extracellular] <-> H+ [cytoplasm] + Leucyl-Leucyl-Tryptophan [cytoplasm]
   Genes: Slc15a1 or Slc15a2

781. Transport of LeuPro, Extracellular (LEUPROt)
   H+ [extracellular] + Leucyl-Proline [extracellular] <-> H+ [cytoplasm] + Leucyl-Proline [cytoplasm]
   Genes: Slc15a1 or Slc15a2

782. Transport of LeuProArg, Extracellular (LEUPROARGt)
   H+ [extracellular] + Leucyl-Prolyl-Arginine [extracellular] <-> H+ [cytoplasm] + Leucyl-Prolyl-Arginine [cytoplasm]
   Genes: Slc15a1 or Slc15a2

783. Transport of LeuSerTrp, Extracellular (LEUSERTRPt)
   H+ [extracellular] + Leucyl-Seryl-Tryptophan [extracellular] <-> H+ [cytoplasm] + Leucyl-Seryl-Tryptophan [cytoplasm]
   Genes: Slc15a1 or Slc15a2

784. Transport of LeuTrp, Extracellular (LEUTRPt)
   H+ [extracellular] + Leucyl-Tryptophan [extracellular] <-> H+ [cytoplasm] + Leucyl-Tryptophan [cytoplasm]
   Genes: Slc15a1 or Slc15a2

785. Transport of LeuTrpArg, Extracellular (LEUTRPARGt)
   H+ [extracellular] + Leucyl-Tryptophanyl-Arginine [extracellular] <-> H+ [cytoplasm] + Leucyl-Tryptophanyl-Arginine [cytoplasm]
   Genes: Slc15a1 or Slc15a2

786. Transport of Leutyrtyr, Extracellular (LEUTYRTYRt)
   H+ [extracellular] + Leucyl-Tyrosyl-Tyrosine [extracellular] <-> H+ [cytoplasm] + Leucyl-Tyrosyl-Tyrosine [cytoplasm]
   Genes: Slc15a1 or Slc15a2

787. Transport of LeuVal, Extracellular (LEUVALt)
   H+ [extracellular] + Leucyl-Valine [extracellular] <-> H+ [cytoplasm] + Leucyl-Valine [cytoplasm]
   Genes: Slc15a1 or Slc15a2

788. Transport of LysArgLeu, Extracellular (LYSARGLEUt)
   H+ [extracellular] + Lysyl-Arginyl-Leucine [extracellular] <-> H+ [cytoplasm] + Lysyl-Arginyl-Leucine [cytoplasm]
   Genes: Slc15a1 or Slc15a2

789. Transport of LysCysHis, Extracellular (LYSCYSHISt)
   H+ [extracellular] + Lysyl-Cysteinyl-Histidine [extracellular] <-> H+ [cytoplasm] + Lysyl-Cysteinyl-Histidine [cytoplasm]
   Genes: Slc15a1 or Slc15a2

790. Transport of LysGlnPhe, Extracellular (LYSGLNPHEt)
   H+ [extracellular] + Lysyl-Glutaminyl-Phenylalanine [extracellular] <-> H+ [cytoplasm] + Lysyl-Glutaminyl-Phenylalanine [cytoplasm]
   Genes: Slc15a1 or Slc15a2

791. Transport of LysGluGlu, Extracellular (LYSGLUGLUt)
   H+ [extracellular] + Lysyl-Glutamyl-Glutamate [extracellular] <-> H+ [cytoplasm] + Lysyl-Glutamyl-Glutamate [cytoplasm]
   Genes: Slc15a1 or Slc15a2

792. Transport of LysLysLys, Extracellular (LYSLYSLYSt)
   H+ [extracellular] + Lysyl-Lysyl-Lysine [extracellular] <-> H+ [cytoplasm] + Lysyl-Lysyl-Lysine [cytoplasm]
   Genes: Slc15a1 or Slc15a2

793. Transport of LysPheIle, Extracellular (LYSPHEILEt)
   H+ [extracellular] + Lysyl-Phenylalanyl-Isoleucine [extracellular] <-> H+ [cytoplasm] + Lysyl-Phenylalanyl-Isoleucine [cytoplasm]
   Genes: Slc15a1 or Slc15a2

794. Transport of LysTrpArg, Extracellular (LYSTRPARGt)
   H+ [extracellular] + Lysyl-Tryptophanyl-Arginine [extracellular] <-> H+ [cytoplasm] + Lysyl-Tryptophanyl-Arginine [cytoplasm]
   Genes: Slc15a1 or Slc15a2

795. Transport of LystyrIle, Extracellular (LYSTYRILEt)
   H+ [extracellular] + Lysyl-Tyrosyl-Isoleucine [extracellular] <-> H+ [cytoplasm] + Lysyl-Tyrosyl-Isoleucine [cytoplasm]
   Genes: Slc15a1 or Slc15a2

796. Transport of LysValPhe, Extracellular (LYSVALPHEt)
   H+ [extracellular] + Lysyl-Valyl-Phenylalanine [extracellular] <-> H+ [cytoplasm] + Lysyl-Valyl-Phenylalanine [cytoplasm]
   Genes: Slc15a1 or Slc15a2

797. Transport of LysValTrp, Extracellular (LYSVALTRPt)
   H+ [extracellular] + Lysyl-Valyl-Tryptophan [extracellular] <-> H+ [cytoplasm] + Lysyl-Valyl-Tryptophan [cytoplasm]
   Genes: Slc15a1 or Slc15a2

798. Transport of MetArgLeu, Extracellular (METARGLEUt)
   H+ [extracellular] + Methionyl-Arginyl-Leucine [extracellular] <-> H+ [cytoplasm] + Methionyl-Arginyl-Leucine [cytoplasm]
   Genes: Slc15a1 or Slc15a2

799. Transport of MetAsntyr, Extracellular (METASNTYRt)
   H+ [extracellular] + Methionyl-Asparaginyl-Tyrosine [extracellular] <-> H+ [cytoplasm] + Methionyl-Asparaginyl-Tyrosine [cytoplasm]
   Genes: Slc15a1 or Slc15a2

800. Transport of MetGlntyr, Extracellular (METGLNTYRt)
   H+ [extracellular] + Methionyl-Glutaminyl-Tyrosine [extracellular] <-> H+ [cytoplasm] + Methionyl-Glutaminyl-Tyrosine [cytoplasm]
   Genes: Slc15a1 or Slc15a2

801. Transport of MetGlyArg, Extracellular (METGLYARGt)
   H+ [extracellular] + Methionyl-Glycyl-Arginine [extracellular] <-> H+ [cytoplasm] + Methionyl-Glycyl-Arginine [cytoplasm]
   Genes: Slc15a1 or Slc15a2

802. Transport of MetHisLys, Extracellular (METHISLYSt)
   H+ [extracellular] + Methionyl-Histidyl-Lysine [extracellular] <-> H+ [cytoplasm] + Methionyl-Histidyl-Lysine [cytoplasm]
   Genes: Slc15a1 or Slc15a2

803. Transport of MetMetIle, Extracellular (METMETILEt)
   H+ [extracellular] + Methionyl-Methionyl-Isoleucine [extracellular] <-> H+ [cytoplasm] + Methionyl-Methionyl-Isoleucine [cytoplasm]
   Genes: Slc15a1 or Slc15a2

804. Transport of MetPheArg, Extracellular (METPHEARGt)
   H+ [extracellular] + Methionyl-Phenylalanyl-Arginine [extracellular] <-> H+ [cytoplasm] + Methionyl-Phenylalanyl-Arginine [cytoplasm]
   Genes: Slc15a1 or Slc15a2

805. Transport of MetTrpPhe, Extracellular (METTRPPHEt)
   H+ [extracellular] + Methionyl-Tryptophanyl-Phenylalanine [extracellular] <-> H+ [cytoplasm] + Methionyl-Tryptophanyl-Phenylalanine [cytoplasm]
   Genes: Slc15a1 or Slc15a2

806. Transport of PheAsnMet, Extracellular (PHEASNMETt)
   H+ [extracellular] + Phenylalanyl-Asparaginyl-Methionine [extracellular] <-> H+ [cytoplasm] + Phenylalanyl-Asparaginyl-Methionine [cytoplasm]
   Genes: Slc15a1 or Slc15a2

807. Transport of PheAsp, Extracellular (PHEASPt)
   H+ [extracellular] + Phenylalanyl-Aspartate [extracellular] <-> H+ [cytoplasm] + Phenylalanyl-Aspartate [cytoplasm]
   Genes: Slc15a1 or Slc15a2

808. Transport of PheGlnPhe, Extracellular (PHEGLNPHEt)
   H+ [extracellular] + Phenylalanyl-Glutaminyl-Phenylalanine [extracellular] <-> H+ [cytoplasm] + Phenylalanyl-Glutaminyl-Phenylalanine [cytoplasm]
   Genes: Slc15a1 or Slc15a2

809. Transport of PheLeu, Extracellular (PHELEUt)
   H+ [extracellular] + Phenylalanyl-Leucine [extracellular] <-> H+ [cytoplasm] + Phenylalanyl-Leucine [cytoplasm]
   Genes: Slc15a1 or Slc15a2

810. Transport of PheLeuAsp, Extracellular (PHELEUASPt)
   H+ [extracellular] + Phenylalanyl-Leucyl-Aspartate [extracellular] <-> H+ [cytoplasm] + Phenylalanyl-Leucyl-Aspartate [cytoplasm]
   Genes: Slc15a1 or Slc15a2

811. Transport of PheLeuHis, Extracellular (PHELEUHISt)
   H+ [extracellular] + Phenylalanyl-Leucyl-Histidine [extracellular] <-> H+ [cytoplasm] + Phenylalanyl-Leucyl-Histidine [cytoplasm]
   Genes: Slc15a1 or Slc15a2

812. Transport of PheLysAla, Extracellular (PHELYSALAt)
   H+ [extracellular] + Phenylalanyl-Lysyl-Alanine [extracellular] <-> H+ [cytoplasm] + Phenylalanyl-Lysyl-Alanine [cytoplasm]
   Genes: Slc15a1 or Slc15a2

813. Transport of PheLysPro, Extracellular (PHELYSPROt)
   H+ [extracellular] + Phenylalanyl-Lysyl-Proline [extracellular] <-> H+ [cytoplasm] + Phenylalanyl-Lysyl-Proline [cytoplasm]
   Genes: Slc15a1 or Slc15a2

814. Transport of PhePhe, Extracellular (PHEPHEt)
   H+ [extracellular] + Phenylalanyl-Phenylalanine [extracellular] <-> H+ [cytoplasm] + Phenylalanyl-Phenylalanine [cytoplasm]
   Genes: Slc15a1 or Slc15a2

815. Transport of PhePheAsn, Extracellular (PHEPHEASNt)
   H+ [extracellular] + Phenylalanyl-Phenylalaninyl-Asparagine [extracellular] <-> H+ [cytoplasm] + Phenylalanyl-Phenylalaninyl-Asparagine [cytoplasm]
   Genes: Slc15a1 or Slc15a2

816. Transport of PhePheThr, Extracellular (PHEPHETHRt)
   H+ [extracellular] + Phenylalanyl-Phenylalaninyl-Threonine [extracellular] <-> H+ [cytoplasm] + Phenylalanyl-Phenylalaninyl-Threonine [cytoplasm]
   Genes: Slc15a1 or Slc15a2

817. Transport of PheProArg, Extracellular (PHEPROARGt)
   H+ [extracellular] + Phenylalanyl-Prolyl-Arginine [extracellular] <-> H+ [cytoplasm] + Phenylalanyl-Prolyl-Arginine [cytoplasm]
   Genes: Slc15a1 or Slc15a2

818. Transport of PheSerTrp, Extracellular (PHESERTRPt)
   H+ [extracellular] + Phenylalanyl-Seryl-Tryptophan [extracellular] <-> H+ [cytoplasm] + Phenylalanyl-Seryl-Tryptophan [cytoplasm]
   Genes: Slc15a1 or Slc15a2

819. Transport of PheThrLys, Extracellular (PHETHRLYSt)
   H+ [extracellular] + Phenylalanyl-Threonyl-Lysine [extracellular] <-> H+ [cytoplasm] + Phenylalanyl-Threonyl-Lysine [cytoplasm]
   Genes: Slc15a1 or Slc15a2

820. Transport of PheTrpLeu, Extracellular (PHETRPLEUt)
   H+ [extracellular] + Phenylalanyl-Tryptophanyl-Leucine [extracellular] <-> H+ [cytoplasm] + Phenylalanyl-Tryptophanyl-Leucine [cytoplasm]
   Genes: Slc15a1 or Slc15a2

821. Transport of Phetyr, Extracellular (PHETYRt)
   H+ [extracellular] + Phenylalanyl-Tyrosine [extracellular] <-> H+ [cytoplasm] + Phenylalanyl-Tyrosine [cytoplasm]
   Genes: Slc15a1 or Slc15a2

822. Transport of PhetyrGln, Extracellular (PHETYRGLNt)
   H+ [extracellular] + Phenylalanyl-Tyrosinyl-Glutamine [extracellular] <-> H+ [cytoplasm] + Phenylalanyl-Tyrosinyl-Glutamine [cytoplasm]
   Genes: Slc15a1 or Slc15a2

823. Transport of PhetyrLys, Extracellular (PHETYRLYSt)
   H+ [extracellular] + Phenylalanyl-Tyrosinyl-Lysine [extracellular] <-> H+ [cytoplasm] + Phenylalanyl-Tyrosinyl-Lysine [cytoplasm]
   Genes: Slc15a1 or Slc15a2

824. Transport of ProArgAsp, Extracellular (PROARGASPt)
   H+ [extracellular] + Prolyl-Arginyl-Aspartate [extracellular] <-> H+ [cytoplasm] + Prolyl-Arginyl-Aspartate [cytoplasm]
   Genes: Slc15a1 or Slc15a2

825. Transport of ProArgCys, Extracellular (PROARGCYSt)
   H+ [extracellular] + Prolyl-Arginyl-Cysteine [extracellular] <-> H+ [cytoplasm] + Prolyl-Arginyl-Cysteine [cytoplasm]
   Genes: Slc15a1 or Slc15a2

826. Transport of ProAsnCys, Extracellular (PROASNCYSt)
   H+ [extracellular] + Prolyl-Asparaginyl-Cysteine [extracellular] <-> H+ [cytoplasm] + Prolyl-Asparaginyl-Cysteine [cytoplasm]
   Genes: Slc15a1 or Slc15a2

827. Transport of ProCys, Extracellular (PROCYSt)
   H+ [extracellular] + Prolyl-Cysteine [extracellular] <-> H+ [cytoplasm] + Prolyl-Cysteine [cytoplasm]
   Genes: Slc15a1 or Slc15a2

828. Transport of ProGlnPro, Extracellular (PROGLNPROt)
   H+ [extracellular] + Prolyl-Glutaminyl-Proline [extracellular] <-> H+ [cytoplasm] + Prolyl-Glutaminyl-Proline [cytoplasm]
   Genes: Slc15a1 or Slc15a2

829. Transport of ProGluLys, Extracellular (PROGLULYSt)
   H+ [extracellular] + Prolyl-Glutamatsyl-Lysine [extracellular] <-> H+ [cytoplasm] + Prolyl-Glutamatsyl-Lysine [cytoplasm]
   Genes: Slc15a1 or Slc15a2

830. Transport of ProHis, Extracellular (PROHISt)
   H+ [extracellular] + Prolyl-Histidine [extracellular] <-> H+ [cytoplasm] + Prolyl-Histidine [cytoplasm]
   Genes: Slc15a1 or Slc15a2

831. Transport of ProHistyr, Extracellular (PROHISTYRt)
   H+ [extracellular] + Prolyl-Histidyl-Tyrosine [extracellular] <-> H+ [cytoplasm] + Prolyl-Histidyl-Tyrosine [cytoplasm]
   Genes: Slc15a1 or Slc15a2

832. Transport of ProLeuArg, Extracellular (PROLEUARGt)
   H+ [extracellular] + Prolyl-Leucyl-Arginine [extracellular] <-> H+ [cytoplasm] + Prolyl-Leucyl-Arginine [cytoplasm]
   Genes: Slc15a1 or Slc15a2

833. Transport of ProLysPro, Extracellular (PROLYSPROt)
   H+ [extracellular] + Prolyl-Lysyl-Proline [extracellular] <-> H+ [cytoplasm] + Prolyl-Lysyl-Proline [cytoplasm]
   Genes: Slc15a1 or Slc15a2

834. Transport of ProPhe, Extracellular (PROPHEt)
   H+ [extracellular] + Prolyl-Phenylalanine [extracellular] <-> H+ [cytoplasm] + Prolyl-Phenylalanine [cytoplasm]
   Genes: Slc15a1 or Slc15a2

835. Transport of ProProArg, Extracellular (PROPROARGt)
   H+ [extracellular] + Prolyl-Prolyl-Arginine [extracellular] <-> H+ [cytoplasm] + Prolyl-Prolyl-Arginine [cytoplasm]
   Genes: Slc15a1 or Slc15a2

836. Transport of ProProPro, Extracellular (PROPROPROt)
   H+ [extracellular] + Prolyl-Prolyl-Proline [extracellular] <-> H+ [cytoplasm] + Prolyl-Prolyl-Proline [cytoplasm]
   Genes: Slc15a1 or Slc15a2

837. Transport of ProTrpLys, Extracellular (PROTRPLYSt)
   H+ [extracellular] + Prolyl-Tryptophanyl-Lysine [extracellular] <-> H+ [cytoplasm] + Prolyl-Tryptophanyl-Lysine [cytoplasm]
   Genes: Slc15a1 or Slc15a2

838. Transport of ProTrpThr, Extracellular (PROTRPTHRt)
   H+ [extracellular] + Prolyl-Tryptophanyl-Threonine [extracellular] <-> H+ [cytoplasm] + Prolyl-Tryptophanyl-Threonine [cytoplasm]
   Genes: Slc15a1 or Slc15a2

839. Transport of ProValGln, Extracellular (PROVALGLNt)
   H+ [extracellular] + Prolyl-Valyl-Glutamine [extracellular] <-> H+ [cytoplasm] + Prolyl-Valyl-Glutamine [cytoplasm]
   Genes: Slc15a1 or Slc15a2

840. Transport of SerArgAla, Extracellular (SERARGALAt)
   H+ [extracellular] + Seryl-Arginyl-Alanine [extracellular] <-> H+ [cytoplasm] + Seryl-Arginyl-Alanine [cytoplasm]
   Genes: Slc15a1 or Slc15a2

841. Transport of SerArgTrp, Extracellular (SERARGTRPt)
   H+ [extracellular] + Seryl-Arginyl-Tryptophan [extracellular] <-> H+ [cytoplasm] + Seryl-Arginyl-Tryptophan [cytoplasm]
   Genes: Slc15a1 or Slc15a2

842. Transport of SerCysArg, Extracellular (SERCYSARGt)
   H+ [extracellular] + Seryl-Cysteinyl-Arginine [extracellular] <-> H+ [cytoplasm] + Seryl-Cysteinyl-Arginine [cytoplasm]
   Genes: Slc15a1 or Slc15a2

843. Transport of SerGlyGlu, Extracellular (SERGLYGLUt)
   H+ [extracellular] + Seryl-Glycyl-Glutamate [extracellular] <-> H+ [cytoplasm] + Seryl-Glycyl-Glutamate [cytoplasm]
   Genes: Slc15a1 or Slc15a2

844. Transport of SerLysHis, Extracellular (SERLYSHISt)
   H+ [extracellular] + Seryl-Lysyl-Histidine [extracellular] <-> H+ [cytoplasm] + Seryl-Lysyl-Histidine [cytoplasm]
   Genes: Slc15a1 or Slc15a2

845. Transport of SerPheLys, Extracellular (SERPHELYSt)
   H+ [extracellular] + Seryl-Phenylalanyl-Lysine [extracellular] <-> H+ [cytoplasm] + Seryl-Phenylalanyl-Lysine [cytoplasm]
   Genes: Slc15a1 or Slc15a2

846. Transport of SerTrpHis, Extracellular (SERTRPHISt)
   H+ [extracellular] + Seryl-Tryptophanyl-Histidine [extracellular] <-> H+ [cytoplasm] + Seryl-Tryptophanyl-Histidine [cytoplasm]
   Genes: Slc15a1 or Slc15a2

847. Transport of ThrArgtyr, Extracellular (THRARGTYRt)
   H+ [extracellular] + Threonyl-Arginyl-Tyrosine [extracellular] <-> H+ [cytoplasm] + Threonyl-Arginyl-Tyrosine [cytoplasm]
   Genes: Slc15a1 or Slc15a2

848. Transport of ThrAsntyr, Extracellular (THRASNTYRt)
   H+ [extracellular] + Threonyl-Asparaginyl-Tyrosine [extracellular] <-> H+ [cytoplasm] + Threonyl-Asparaginyl-Tyrosine [cytoplasm]
   Genes: Slc15a1 or Slc15a2

849. Transport of ThrGlnGlu, Extracellular (THRGLNGLUt)
   H+ [extracellular] + Threonyl-Glutaminyl-Glutamate [extracellular] <-> H+ [cytoplasm] + Threonyl-Glutaminyl-Glutamate [cytoplasm]
   Genes: Slc15a1 or Slc15a2

850. Transport of ThrGlntyr, Extracellular (THRGLNTYRt)
   H+ [extracellular] + Threonyl-Glutaminyl-Tyrosine [extracellular] <-> H+ [cytoplasm] + Threonyl-Glutaminyl-Tyrosine [cytoplasm]
   Genes: Slc15a1 or Slc15a2

851. Transport of ThrHisHis, Extracellular (THRHISHISt)
   H+ [extracellular] + Threonyl-Histidinyl-Histidine [extracellular] <-> H+ [cytoplasm] + Threonyl-Histidinyl-Histidine [cytoplasm]
   Genes: Slc15a1 or Slc15a2

852. Transport of ThrIleArg, Extracellular (THRILEARGt)
   H+ [extracellular] + Threonyl-Isoleucyl-Arginine [extracellular] <-> H+ [cytoplasm] + Threonyl-Isoleucyl-Arginine [cytoplasm]
   Genes: Slc15a1 or Slc15a2

853. Transport of ThrMetArg, Extracellular (THRMETARGt)
   H+ [extracellular] + Threonyl-Methionyl-Arginine [extracellular] <-> H+ [cytoplasm] + Threonyl-Methionyl-Arginine [cytoplasm]
   Genes: Slc15a1 or Slc15a2

854. Transport of ThrPheArg, Extracellular (THRPHEARGt)
   H+ [extracellular] + Threonyl-Phenylalanyl-Arginine [extracellular] <-> H+ [cytoplasm] + Threonyl-Phenylalanyl-Arginine [cytoplasm]
   Genes: Slc15a1 or Slc15a2

855. Transport of ThrSerArg, Extracellular (THRSERARGt)
   H+ [extracellular] + Threonyl-Seryl-Arginine [extracellular] <-> H+ [cytoplasm] + Threonyl-Seryl-Arginine [cytoplasm]
   Genes: Slc15a1 or Slc15a2

856. Transport of ThrThrArg, Extracellular (THRTHRARGt)
   H+ [extracellular] + Threonyl-Threonyl-Arginine [extracellular] <-> H+ [cytoplasm] + Threonyl-Threonyl-Arginine [cytoplasm]
   Genes: Slc15a1 or Slc15a2

857. Transport of ThrtyrMet, Extracellular (THRTYRMETt)
   H+ [extracellular] + Threonyl-Tyrosyl-Methionine [extracellular] <-> H+ [cytoplasm] + Threonyl-Tyrosyl-Methionine [cytoplasm]
   Genes: Slc15a1 or Slc15a2

858. Transport of TrpAlaPro, Extracellular (TRPALAPROt)
   H+ [extracellular] + Tryptophanyl-Alanyl-Proline [extracellular] <-> H+ [cytoplasm] + Tryptophanyl-Alanyl-Proline [cytoplasm]
   Genes: Slc15a1 or Slc15a2

859. Transport of TrpArgAla, Extracellular (TRPARGALAt)
   H+ [extracellular] + Tryptophanyl-Arginyl-Alanine [extracellular] <-> H+ [cytoplasm] + Tryptophanyl-Arginyl-Alanine [cytoplasm]
   Genes: Slc15a1 or Slc15a2

860. Transport of TrpAspAsp, Extracellular (TRPASPASPt)
   H+ [extracellular] + Tryptophanyl-Aspartyl-Aspartate [extracellular] <-> H+ [cytoplasm] + Tryptophanyl-Aspartyl-Aspartate [cytoplasm]
   Genes: Slc15a1 or Slc15a2

861. Transport of TrpGlnGln, Extracellular (TRPGLNGLNt)
   H+ [extracellular] + Tryptophanyl-Glutaminyl-Glutamine [extracellular] <-> H+ [cytoplasm] + Tryptophanyl-Glutaminyl-Glutamine [cytoplasm]
   Genes: Slc15a1 or Slc15a2

862. Transport of TrpGluGly, Extracellular (TRPGLUGLYt)
   H+ [extracellular] + Tryptophanyl-Glutamyl-Glycine [extracellular] <-> H+ [cytoplasm] + Tryptophanyl-Glutamyl-Glycine [cytoplasm]
   Genes: Slc15a1 or Slc15a2

863. Transport of TrpGluLeu, Extracellular (TRPGLULEUt)
   H+ [extracellular] + Tryptophanyl-Glutamyl-Leucine [extracellular] <-> H+ [cytoplasm] + Tryptophanyl-Glutamyl-Leucine [cytoplasm]
   Genes: Slc15a1 or Slc15a2

864. Transport of TrpGluPro, Extracellular (TRPGLUPROt)
   H+ [extracellular] + Tryptophanyl-Glutamyl-Proline [extracellular] <-> H+ [cytoplasm] + Tryptophanyl-Glutamyl-Proline [cytoplasm]
   Genes: Slc15a1 or Slc15a2

865. Transport of TrpGlutyr, Extracellular (TRPGLUTYRt)
   H+ [extracellular] + Tryptophanyl-Glutamyl-Tyrosine [extracellular] <-> H+ [cytoplasm] + Tryptophanyl-Glutamyl-Tyrosine [cytoplasm]
   Genes: Slc15a1 or Slc15a2

866. Transport of TrpGlyLeu, Extracellular (TRPGLYLEUt)
   H+ [extracellular] + Tryptophanyl-Glycyl-Leucine [extracellular] <-> H+ [cytoplasm] + Tryptophanyl-Glycyl-Leucine [cytoplasm]
   Genes: Slc15a1 or Slc15a2

867. Transport of TrpGlyPhe, Extracellular (TRPGLYPHEt)
   H+ [extracellular] + Tryptophanyl-Glycyl-Phenylalanine [extracellular] <-> H+ [cytoplasm] + Tryptophanyl-Glycyl-Phenylalanine [cytoplasm]
   Genes: Slc15a1 or Slc15a2

868. Transport of TrpGlyVal, Extracellular (TRPGLYVALt)
   H+ [extracellular] + Tryptophanyl-Glycyl-Valine [extracellular] <-> H+ [cytoplasm] + Tryptophanyl-Glycyl-Valine [cytoplasm]
   Genes: Slc15a1 or Slc15a2

869. Transport of TrpHisMet, Extracellular (TRPHISMETt)
   H+ [extracellular] + Tryptophanyl-Histidyl-Methionine [extracellular] <-> H+ [cytoplasm] + Tryptophanyl-Histidyl-Methionine [cytoplasm]
   Genes: Slc15a1 or Slc15a2

870. Transport of TrpIleLys, Extracellular (TRPILELYSt)
   H+ [extracellular] + Tryptophanyl-Isoleucyl-Lysine [extracellular] <-> H+ [cytoplasm] + Tryptophanyl-Isoleucyl-Lysine [cytoplasm]
   Genes: Slc15a1 or Slc15a2

871. Transport of TrpIleTrp, Extracellular (TRPILETRPt)
   H+ [extracellular] + Tryptophanyl-Isoleucyl-Tryptophan [extracellular] <-> H+ [cytoplasm] + Tryptophanyl-Isoleucyl-Tryptophan [cytoplasm]
   Genes: Slc15a1 or Slc15a2

872. Transport of TrpLeuVal, Extracellular (TRPLEUVALt)
   H+ [extracellular] + Tryptophanyl-Leucyl-Valine [extracellular] <-> H+ [cytoplasm] + Tryptophanyl-Leucyl-Valine [cytoplasm]
   Genes: Slc15a1 or Slc15a2

873. Transport of TrpLys, Extracellular (TRPLYSt)
   H+ [extracellular] + Tryptophanyl-Lysine [extracellular] <-> H+ [cytoplasm] + Tryptophanyl-Lysine [cytoplasm]
   Genes: Slc15a1 or Slc15a2

874. Transport of TrpMetArg, Extracellular (TRPMETARGt)
   H+ [extracellular] + Tryptophanyl-Methionyl-Arginine [extracellular] <-> H+ [cytoplasm] + Tryptophanyl-Methionyl-Arginine [cytoplasm]
   Genes: Slc15a1 or Slc15a2

875. Transport of TrpMetVal, Extracellular (TRPMETVALt)
   H+ [extracellular] + Tryptophanyl-Methionyl-Valine [extracellular] <-> H+ [cytoplasm] + Tryptophanyl-Methionyl-Valine [cytoplasm]
   Genes: Slc15a1 or Slc15a2

876. Transport of TrpPhe, Extracellular (TRPPHEt)
   H+ [extracellular] + Tryptophanyl-Phenylalanine [extracellular] <-> H+ [cytoplasm] + Tryptophanyl-Phenylalanine [cytoplasm]
   Genes: Slc15a1 or Slc15a2

877. Transport of TrpProGly, Extracellular (TRPPROGLYt)
   H+ [extracellular] + Tryptophanyl-Prolyl-Glycine [extracellular] <-> H+ [cytoplasm] + Tryptophanyl-Prolyl-Glycine [cytoplasm]
   Genes: Slc15a1 or Slc15a2

878. Transport of TrpProLeu, Extracellular (TRPPROLEUt)
   H+ [extracellular] + Tryptophanyl-Prolyl-Leucine [extracellular] <-> H+ [cytoplasm] + Tryptophanyl-Prolyl-Leucine [cytoplasm]
   Genes: Slc15a1 or Slc15a2

879. Transport of TrpProVal, Extracellular (TRPPROVALt)
   H+ [extracellular] + Tryptophanyl-Prolyl-Valine [extracellular] <-> H+ [cytoplasm] + Tryptophanyl-Prolyl-Valine [cytoplasm]
   Genes: Slc15a1 or Slc15a2

880. Transport of TrpSertyr, Extracellular (TRPSERTYRt)
   H+ [extracellular] + Tryptophanyl-Seryl-Tyrosine [extracellular] <-> H+ [cytoplasm] + Tryptophanyl-Seryl-Tyrosine [cytoplasm]
   Genes: Slc15a1 or Slc15a2

881. Transport of TrpThrGlu, Extracellular (TRPTHRGLUt)
   H+ [extracellular] + Tryptophanyl-Threonyl-Glutamate [extracellular] <-> H+ [cytoplasm] + Tryptophanyl-Threonyl-Glutamate [cytoplasm]
   Genes: Slc15a1 or Slc15a2

882. Transport of TrpThrIle, Extracellular (TRPTHRILEt)
   H+ [extracellular] + Tryptophanyl-Threonyl-Isoleucine [extracellular] <-> H+ [cytoplasm] + Tryptophanyl-Threonyl-Isoleucine [cytoplasm]
   Genes: Slc15a1 or Slc15a2

883. Transport of TrpThrtyr, Extracellular (TRPTHRTYRt)
   H+ [extracellular] + Tryptophanyl-Threonyl-Tyrosine [extracellular] <-> H+ [cytoplasm] + Tryptophanyl-Threonyl-Tyrosine [cytoplasm]
   Genes: Slc15a1 or Slc15a2

884. Transport of TrptyrGln, Extracellular (TRPTYRGLNt)
   H+ [extracellular] + Tryptophanyl-Tyrosyl-Glutamine [extracellular] <-> H+ [cytoplasm] + Tryptophanyl-Tyrosyl-Glutamine [cytoplasm]
   Genes: Slc15a1 or Slc15a2

885. Transport of Trptyrtyr, Extracellular (TRPTYRTYRt)
   H+ [extracellular] + Tryptophanyl-Tyrosyl-Tyrosine [extracellular] <-> H+ [cytoplasm] + Tryptophanyl-Tyrosyl-Tyrosine [cytoplasm]
   Genes: Slc15a1 or Slc15a2

886. Transport of TrpValAsp, Extracellular (TRPVALASPt)
   H+ [extracellular] + Tryptophanyl-Valyl-Aspartate [extracellular] <-> H+ [cytoplasm] + Tryptophanyl-Valyl-Aspartate [cytoplasm]
   Genes: Slc15a1 or Slc15a2

887. Transport of TyrAla, Extracellular (TYRALAt)
   H+ [extracellular] + Tyrosyl-Alanine [extracellular] <-> H+ [cytoplasm] + Tyrosyl-Alanine [cytoplasm]
   Genes: Slc15a1 or Slc15a2

888. Transport of TyrAlaPhe, Extracellular (TYRALAPHEt)
   H+ [extracellular] + Tyrosyl-Alaninyl-Phenylalanine [extracellular] <-> H+ [cytoplasm] + Tyrosyl-Alaninyl-Phenylalanine [cytoplasm]
   Genes: Slc15a1 or Slc15a2

889. Transport of TyrArgGlu, Extracellular (TYRARGGLUt)
   H+ [extracellular] + Tyrosyl-Arginyl-Glutamate [extracellular] <-> H+ [cytoplasm] + Tyrosyl-Arginyl-Glutamate [cytoplasm]
   Genes: Slc15a1 or Slc15a2

890. Transport of TyrArgSer, Extracellular (TYRARGSERt)
   H+ [extracellular] + Tyrosyl-Arginyl-Serine [extracellular] <-> H+ [cytoplasm] + Tyrosyl-Arginyl-Serine [cytoplasm]
   Genes: Slc15a1 or Slc15a2

891. Transport of TyrAspArg, Extracellular (TYRASPARGt)
   H+ [extracellular] + Tyrosyl-Aspartyl-Arginine [extracellular] <-> H+ [cytoplasm] + Tyrosyl-Aspartyl-Arginine [cytoplasm]
   Genes: Slc15a1 or Slc15a2

892. Transport of TyrCysGly, Extracellular (TYRCYSGLYt)
   H+ [extracellular] + Tyrosyl-Cysteinyl-Glycine [extracellular] <-> H+ [cytoplasm] + Tyrosyl-Cysteinyl-Glycine [cytoplasm]
   Genes: Slc15a1 or Slc15a2

893. Transport of TyrCysThr, Extracellular (TYRCYSTHRt)
   H+ [extracellular] + Tyrosyl-Cysteinyl-Threonine [extracellular] <-> H+ [cytoplasm] + Tyrosyl-Cysteinyl-Threonine [cytoplasm]
   Genes: Slc15a1 or Slc15a2

894. Transport of TyrGlu, Extracellular (TYRGLUt)
   H+ [extracellular] + Tyrosyl-Glutamate [extracellular] <-> H+ [cytoplasm] + Tyrosyl-Glutamate [cytoplasm]
   Genes: Slc15a1 or Slc15a2

895. Transport of TyrLeuArg, Extracellular (TYRLEUARGt)
   H+ [extracellular] + Tyrosyl-Leucyl-Arginine [extracellular] <-> H+ [cytoplasm] + Tyrosyl-Leucyl-Arginine [cytoplasm]
   Genes: Slc15a1 or Slc15a2

896. Transport of TyrPhetyr, Extracellular (TYRPHETYRt)
   H+ [extracellular] + Tyrosyl-Phenylalanyl-Tyrosine [extracellular] <-> H+ [cytoplasm] + Tyrosyl-Phenylalanyl-Tyrosine [cytoplasm]
   Genes: Slc15a1 or Slc15a2

897. Transport of TyrThr, Extracellular (TYRTHRt)
   H+ [extracellular] + Tyrosyl-Threonine [extracellular] <-> H+ [cytoplasm] + Tyrosyl-Threonine [cytoplasm]
   Genes: Slc15a1 or Slc15a2

898. Transport of TyrTrpPhe, Extracellular (TYRTRPPHEt)
   H+ [extracellular] + Tyrosyl-Tryptophanyl-Phenylalanine [extracellular] <-> H+ [cytoplasm] + Tyrosyl-Tryptophanyl-Phenylalanine [cytoplasm]
   Genes: Slc15a1 or Slc15a2

899. Transport of Tyrtyr, Extracellular (TYRTYRt)
   H+ [extracellular] + Tyrosyl-Tyrosine [extracellular] <-> H+ [cytoplasm] + Tyrosyl-Tyrosine [cytoplasm]
   Genes: Slc15a1 or Slc15a2

900. Transport of TyrValMet, Extracellular (TYRVALMETt)
   H+ [extracellular] + Tyrosyl-Valyl-Methionine [extracellular] <-> H+ [cytoplasm] + Tyrosyl-Valyl-Methionine [cytoplasm]
   Genes: Slc15a1 or Slc15a2

901. Transport of ValArgGly, Extracellular (VALARGGLYt)
   H+ [extracellular] + Valyl-Arginyl-Glycine [extracellular] <-> H+ [cytoplasm] + Valyl-Arginyl-Glycine [cytoplasm]
   Genes: Slc15a1 or Slc15a2

902. Transport of ValHisAsn, Extracellular (VALHISASNt)
   H+ [extracellular] + Valyl-Histidyl-Asparagine [extracellular] <-> H+ [cytoplasm] + Valyl-Histidyl-Asparagine [cytoplasm]
   Genes: Slc15a1 or Slc15a2

903. Transport of ValLeuPhe, Extracellular (VALLEUPHEt)
   H+ [extracellular] + Valyl-Leucyl-Phenylalanine [extracellular] <-> H+ [cytoplasm] + Valyl-Leucyl-Phenylalanine [cytoplasm]
   Genes: Slc15a1 or Slc15a2

904. Transport of ValLystyr, Extracellular (VALLYSTYRt)
   H+ [extracellular] + Valyl-Lysyl-Tyrosine [extracellular] <-> H+ [cytoplasm] + Valyl-Lysyl-Tyrosine [cytoplasm]
   Genes: Slc15a1 or Slc15a2

905. Transport of ValPheArg, Extracellular (VALPHEARGt)
   H+ [extracellular] + Valyl-Phenylalanyl-Arginine [extracellular] <-> H+ [cytoplasm] + Valyl-Phenylalanyl-Arginine [cytoplasm]
   Genes: Slc15a1 or Slc15a2

906. Transport of ValProTrp, Extracellular (VALPROTRPt)
   H+ [extracellular] + Valyl-Prolyl-Tryptophan [extracellular] <-> H+ [cytoplasm] + Valyl-Prolyl-Tryptophan [cytoplasm]
   Genes: Slc15a1 or Slc15a2

907. Transport of ValSerArg, Extracellular (VALSERARGt)
   H+ [extracellular] + Valyl-Seryl-Arginine [extracellular] <-> H+ [cytoplasm] + Valyl-Seryl-Arginine [cytoplasm]
   Genes: Slc15a1 or Slc15a2

908. Transport of ValTrpPhe, Extracellular (VALTRPPHEt)
   H+ [extracellular] + Valyl-Tryptophanyl-Phenylalanine [extracellular] <-> H+ [cytoplasm] + Valyl-Tryptophanyl-Phenylalanine [cytoplasm]
   Genes: Slc15a1 or Slc15a2

909. Transport of ValTrpVal, Extracellular (VALTRPVALt)
   H+ [extracellular] + Valyl-Tryptophanyl-Valine [extracellular] <-> H+ [cytoplasm] + Valyl-Tryptophanyl-Valine [cytoplasm]
   Genes: Slc15a1 or Slc15a2

910. Transport of ValVal, Extracellular (VALVALt)
   H+ [extracellular] + Valyl-Valine [extracellular] <-> H+ [cytoplasm] + Valyl-Valine [cytoplasm]
   Genes: Slc15a1 or Slc15a2

911. Transport of TrpGlyAsp, Extracellular (TRPGLYASPt)
   H+ [extracellular] + Tryptophanyl-Glycyl-Aspartate [extracellular] <-> H+ [cytoplasm] + Tryptophanyl-Glycyl-Aspartate [cytoplasm]
   Genes: Slc15a1 or Slc15a2

912. Transport of 2-Palmitoylglycerophosphocholine (PCHOL2PALM_HSte)
   2-Palmitoylglycerophosphocholine [extracellular] <-> 2-Palmitoylglycerophosphocholine [cytoplasm]

913. Transport of 1-Gamma-Linolenoyl-Cholesterol, Cholesterol-Ester (18:3, Delta 6, 9, 12) (XOLEST183te)
   1-Gamma-Linolenoyl-Cholesterol, Cholesterol-Ester (18:3, Delta 6, 9, 12) [extracellular] <-> 1-Gamma-Linolenoyl-Cholesterol, Cholesterol-Ester (18:3, Delta 6, 9, 12) [cytoplasm]

914. Transport of 1-Gamma-Linolenoyl-Cholesterol, Cholesterol-Ester (18:2, Delta 9, 12) (XOLEST182_HSte)
   1-Linoleoyl-Cholesterol, Cholesterol-Ester (18:2, Delta 9, 12) [extracellular] <-> 1-Linoleoyl-Cholesterol, Cholesterol-Ester (18:2, Delta 9, 12) [cytoplasm]

915. Transport of 1-Timnodnoyl-Cholesterol, Cholesterol-Ester (20:5, Delta 5, 8, 11, 14, 17) (XOLEST205_HSte)
   1-Timnodnoyl-Cholesterol, Cholesterol-Ester (20:5, Delta 5,8,11,14,17) [extracellular] <-> 1-Timnodnoyl-Cholesterol, Cholesterol-Ester (20:5, Delta 5,8,11,14,17) [cytoplasm]

916. Transport of Cholesteryl Docosahexanoate, Cholesterol-Ester (22:6, Delta 4, 7, 10, 13, 16, 19) (XOLEST226_HSte)
   Cholesteryl Docosahexanoate, Cholesterol-Ester (22:6, Delta 4,7,10,13,16,19) [extracellular] <-> Cholesteryl Docosahexanoate, Cholesterol-Ester (22:6, Delta 4,7,10,13,16,19) [cytoplasm]

917. Transport of 1-Docosatetraenoyglycerophosphoethanolamine (22:4, Delta 7, 10, 13, 16) (PE224_HSte)
   1-Docosatetraenoyglycerophosphoethanolamine (22:4, Delta 7, 10, 13, 16) [extracellular] <-> 1-Docosatetraenoyglycerophosphoethanolamine (22:4, Delta 7, 10, 13, 16) [cytoplasm]

918. Transport of Lysopc A C26:1 (Delta 5) (PCHOLN261_HSte)
   Lysopc A C26:1 (Delta 5) [extracellular] <-> Lysopc A C26:1 (Delta 5) [cytoplasm]

919. Transport of Lysopc A C28:1 (Delta 5) (PCHOLN281_HSte)
   Lysopc A C28:1 (Delta 5) [extracellular] <-> Lysopc A C28:1 (Delta 5) [cytoplasm]

920. Transport of Lysopc A C28:0 (PCHOLN28_HSte)
   Lysopc A C28:0 [extracellular] <-> Lysopc A C28:0 [cytoplasm]

921. N-acetylneuraminate proton symport (ACNAMt2)
   H+ [extracellular] + N-Acetylneuraminate [extracellular] -> H+ [cytoplasm] + N-Acetylneuraminate [cytoplasm]

922. Adrenaline (epinephrine) transport, uniport (ADRNLtu)
   Adrenaline [extracellular] <-> Adrenaline [cytoplasm]

923. Lipoamide Transport (LPAMt)
   H+ [extracellular] + Lipoamide [extracellular] <-> H+ [cytoplasm] + Lipoamide [cytoplasm]

924. H2O transport via diffusion (H2Ot)
   H2O [extracellular] <-> H2O [cytoplasm]
   Genes: Aqp1 or Aqp4 or Mip or Aqp2 or Aqp5 or Aqp8

925. Sodium proton antiporter  HNA is 11 (NAt3_1)
   H+ [extracellular] + Sodium [cytoplasm] <-> H+ [cytoplasm] + Sodium [extracellular]
   Genes: Slc9a4 or Slc9a1 or Slc9a3 or Slc9a2 or Slc9a5

926. Pyruvate transport in via proton symport (PYRt2)
   H+ [extracellular] + Pyruvate [extracellular] <-> H+ [cytoplasm] + Pyruvate [cytoplasm]
   Genes: Slc16a3 or Slc16a7 or Slc16a1

927. Major Facilitator(MFS) TCDB:2.A.1.13.1 (r2079)
   Acetoacetate [cytoplasm] + Pyruvate [extracellular] <-> Pyruvate [cytoplasm] + Acetoacetate [extracellular]
   Genes: Slc16a1

928. Major Facilitator(MFS) TCDB:2.A.1.13.1 (r2080)
   Acetoacetate [cytoplasm] + Acetate [extracellular] <-> Acetate [cytoplasm] + Acetoacetate [extracellular]
   Genes: Slc16a1

929. Major Facilitator(MFS) TCDB:2.A.1.13.1 (r2087)
   2-Hydroxybutyrate [cytoplasm] + Acetate [extracellular] <-> 2-Hydroxybutyrate [extracellular] + Acetate [cytoplasm]
   Genes: Slc16a1